P1_C10 (Mvgnu/glyclact): genome-scale metabolic model of an organism or community that the file does not name
File P1_C10.xml in the GitHub repository Mvgnu/glyclact.

The model has 3065 reactions, 1898 metabolites and 1772 genes. Metabolites by compartment: cytosol 1025, periplasm 452, extracellular space 421.
The model file names no subsystems; reactions are grouped by the subsystem or pathway that their identifiers have in BiGG, VMH, KEGG or MetaCyc, so a group may be only a fragment of its pathway.

Subsystems (reactions, genes):
- Exchange and demand reactions: 429, 0
- Transport, Inner Membrane: 391, 341
- Transport, Outer Membrane Porin: 283, 16
- Alternate Carbon Metabolism: 210, 240
- Transport: 163, 119
- Glycerophospholipid metabolism: 160, 27
- Cofactor and Prosthetic Group Biosynthesis: 160, 176
- Nucleotide Salvage Pathway: 141, 115
- Inorganic Ion Transport and Metabolism: 100, 115
- Transport, Outer Membrane: 71, 33
- Membrane Lipid Metabolism: 56, 17
- Oxidative Phosphorylation: 54, 116
- Cell Envelope Biosynthesis: 52, 38
- Arginine and proline metabolism: 42, 45
- Murein Recycling: 38, 45
- Cholesterol degradation: 29, 2
- Purine and Pyrimidine Biosynthesis: 27, 35
- Methionine Metabolism: 27, 30
- Transport, extracellular: 24, 27
- Tyrosine, Tryptophan, and Phenylalanine Metabolism: 24, 28
- Amino Acid Metabolism: 23, 2
- Glycolysis / Gluconeogenesis: 23, 46
- Threonine and Lysine Metabolism: 19, 31
- Pyruvate metabolism: 18, 35
- Valine, leucine, and isoleucine metabolism: 18, 22
- Nitrogen metabolism: 17, 19
- Glycine and Serine Metabolism: 16, 22
- Citric Acid Cycle: 16, 25
- Cysteine Metabolism: 16, 33
- Transport, solvent extrusion: 15, 10
- Pentose phosphate pathway: 15, 23
- Murein Biosynthesis: 15, 21
- Histidine metabolism: 14, 13
- Aromatic Compounds Degradation, Toluene Pathway: 14, 1
- Reactions with no subsystem: 11, 13
- ATP-driven transport: 11, 3
- Butanoate metabolism: 10, 7
- Starch and sucrose metabolism: 9, 7
- Alanine and Aspartate Metabolism: 9, 17
- Alternate Carbon and Nitrogen source, Amines and Polyamines Metabolism: 9, 7
- Iron uptake and metabolism: 9, 8
- Xenobiotic tolerance: 9, 2
- Folate Metabolism: 9, 11
- Aromatic Compounds Degradation, B Ketoadipate pathway: 8, 2
- Lysine metabolism: 8, 6
- Anaplerotic Reactions: 8, 11
- Metabolite Repair: 8, 2
- Methylglyoxal Metabolism: 7, 14
- Transport, ABC system: 7, 14
- Aromatic Compound degradation: 7, 0
- Fatty Acid Metabolism: 6, 1
- Glutamate metabolism: 6, 12
- Central Metabolism: 5, 7
- Lysine degradation: 5, 0
- Carbohydrates and related molecules: 5, 2
- Pyrimidine catabolism: 5, 2
- Nucleotide Metabolism: 5, 3
- Amino acids and related molecules: 5, 2
- PHAs Metabolism: 4, 0
- Fructose and mannose metabolism: 4, 6
- Transport of unknown mechanism: 4, 0
- 4 hydroxyphenylacetate catabolism: 4, 0
- Glyoxylate Metabolism: 4, 4
- 1 2 Propanediol Catabolism: 3, 9
- Alternate Carbon and Nitrogen source, D Amino acids Metabolism: 3, 1
- Glycolysis: 3, 2
- Aromatic Acid Breakdown: 3, 4
- penicillin breakdown: 3, 4
- Fatty Acid Degradation: 3, 1
- Phosphonate and phosphinate metabolism: 3, 1
- Glycine, serine and threonine metabolism: 3, 2
- Glycerolipid metabolism: 3, 9
- Sulfur metabolism: 3, 1
- Vitamin B12 and protoheme metabolism: 3, 1
- PEP-dependent transporter: 3, 6
- Aromatic Compounds Degradation, Phenylacetyl CoA Catabolom: 3, 2
- Energy Metabolism: 3, 4
- Membrane bioenergetics: 3, 3
- Alternate Carbon source: 3, 3
- Cofactor and Prosthetic Group Metabolism: 3, 10
- Phenylalanine, tyrosine and tryptophan biosynthesis: 3, 0
- Phosphonate and phosphate metabolism: 3, 1
- Pentose and glucuronate interconversions: 3, 2
- Alternate Carbon: 2, 0
- Benzoate degradation: 2, 3
- Secondary transporters: 2, 2
- Vitamins and Cofactor Biosynthesis: 2, 2
- Nucleotides: 2, 0
- Selenoamino acid metabolism: 2, 0
- TCA cycle: 2, 2
- Arabinogalactan biosynthesis: 2, 1
- Other Amino Acid Metabolism: 2, 3
- ROS Detoxification: 2, 4
- Cell Envelope Biosynthesis, Cellulose Metabolism: 2, 0
- Redox Metabolism: 2, 1
- Carbohydrate Metabolism: 2, 1
- Phosphate and sulfur: 2, 1
- Alternate Carbon and Nitrogen source, Dipeptide Metabolism: 2, 0
- Amino acid metabolism: Valine, Leucine and Isoleucine biosynthesis: 2, 0
- Biomass and maintenance functions: 2, 2
- Tryptophan metabolism: 2, 1
- Energy Production and Conversion: 1, 0
- Lipids: 1, 1
- Riboflavin metabolism: 1, 4
- Vitamins & Cofactor Biosynthesis: 1, 0
- aminophosphonate metabolism: 1, 0
- Coenzymes and prosthetic groups: 1, 1
- IMP Biosynthesis: 1, 1
- Stickland Reaction: 1, 1
- Ubiquinone Biosynthesis: 1, 1
- Pyrimidine metabolism: 1, 1
- Heavy Metal Tolerance: 1, 0
- Cellulose Metabolism: 1, 1
- Other function: 1, 1
- Sulfite metabolism: 1, 4
- Alternate Carbon and Nitrogen source, Ectoine Metabolism: 1, 0
- Folate biosynthesis: 1, 1
- One carbon pool by folate: 1, 0
- Pyrimidine Biosynthesis: 1, 1
- Methionine Salvage: 1, 0
- Fatty acid activation: 1, 0
- Fatty acid synthesis: 1, 1
- Methane metabolism: 1, 4
- Putative Transporters: 1, 1
- Alternate Carbon, Ascorbate and Aldarate Metabolism: 1, 0
- Glyoxylate and dicarboxylate metabolism: 1, 1
- Glutathione metabolism: 1, 2
- Nitrite metabolism: 1, 1
- Fatty acid elongation: 1, 1
- L-alpha-aminoadipic acid (L-AAA) biosynthesis: 1, 0
- Membrane Metabolism: 1, 1
- Cysteine and methionine metabolism: 1, 0
- Lipid Metabolism: 1, 1
- Channel-type facilitator: 1, 2
- Other: 1, 0
- NO3 transport: 1, 1
- Valine, leucine and isoleucine degradation: 1, 0
- Phenylalanine metabolism: 1, 0
- Aromatic Compounds Degradation, Homogentisate pathway: 1, 0
- Propanoate metabolism: 1, 0
- Purine metabolism (De novo): 1, 0
- Translation: 1, 1
- Galactose metabolism: 1, 1
- Raffinose Metabolism: 1, 2
- superoxide radicals degradation: 1, 1
- Thiamine metabolism: 1, 0
- Aminosugar metabolism: 1, 1
- UREA CYCLE: 1, 7
- Nucleotides and nucleic acids: 1, 0

Biomass reaction Biomass reaction: 0.000223 10-Formyltetrahydrofolate + 0.513689 L-Alanine + 0.000223 S-Adenosyl-L-methionine + 0.295792 L-Arginine + 0.241055 L-Asparagine + 0.241055 L-Aspartate + 54.1248 ATP + 0.005205 Calcium + 0.005205 Chloride + 0.000576 Coenzyme A + 0.0001 Co2+ + 0.133508 CTP + 0.000709 Copper + 0.09158 L-Cysteine + 0.026166 DATP + 0.027017 DCTP + 0.027017 DGTP + 0.026166 DTTP + 0.000223 Flavin adenine dinucleotide oxidized + 0.006715 Fe2+ + 0.007808 Iron (Fe3+) + 0.26316 L-Glutamine + 0.26316 L-Glutamate + 0.612638 Glycine + 0.215096 GTP + 48.6015 H2O + 0.094738 L-Histidine + 0.290529 L-Isoleucine + 0.195193 Potassium + 0.450531 L-Leucine + 0.343161 L-Lysine + 0.153686 L-Methionine + 0.008675 Magnesium + 0.000223 5,10-Methylenetetrahydrofolate + 0.000691 Manganese + 0.0001 Menaquinol 8 + 0.001831 Nicotinamide adenine dinucleotide + 0.000447 Nicotinamide adenine dinucleotide phosphate + 0.185265 L-Phenylalanine + 0.221055 L-Proline + 0.000223 Pyridoxal 5'-phosphate + 0.000223 Riboflavin C17H20N4O6 + 0.215792 L-Serine + 0.004338 Sulfate + 0.000223 5,6,7,8-Tetrahydrofolate + 0.000223 Thiamine diphosphate + 0.253687 L-Threonine + 0.056843 L-Tryptophan + 0.137896 L-Tyrosine + 0.1 Undecaprenyl-diphospho-N-acetylmuramoyl-(N-acetylglucosamine)-L-ala-D-glu-meso-2,6-diaminopimeloyl-D-ala-D-ala + 0.144104 UTP + 0.423162 L-Valine + 0.000341 Zinc => 53.95 ADP + 53.95 H+ + 53.9457 Phosphate + 0.773903 Diphosphate